bg11-EX_photon_e:95.61-ethylene_28Context_Model (extrevaro/e-merlin): Glyoxylate and dicarboxylate metabolism
Organism: an organism or community that the file does not name
4 reactions and 4 genes.
The model file names no subsystems; reactions are grouped by the subsystem or pathway that their identifiers have in BiGG, VMH, KEGG or MetaCyc, so a group may be only a fragment of its pathway.

reaction | equation | compartment | EC | gene rule | PMID
DDPGA: 2-dehydro-3-deoxy-phosphogluconate aldolase | 4 Hydroxy 2 oxoglutarate C5H4O6 <-> Pyruvate + Glyoxylate | cytosol | 4.1.3.16, 4.1.3.42 | SGL_RS15700 | -
SPT_syn: Serine-glyoxilate aminotransferase | Glyoxylate + L-Serine <-> Glycine + Hydroxypyruvate | cytosol | 2.6.1.45 | SGL_RS11200 | -
GLXO3r: Glyoxylate dehydrogenase | H2O + O2 + Glyoxylate <-> H+ + Hydrogen peroxide + Oxalate | cytosol | 1.2.3.5 | SGL_RS11230 | -
FDH6pp: Formate Dehydrogenase (ferrocytochrome c6) (periplasm) | 2 Ferricytochrome c6 [periplasm] + Formate [cytosol] -> H+ [cytosol] + CO2 [cytosol] + 2 Ferrocytochrome c6 [periplasm] | several | - | SGL_RS06885 | -

Genes: SGL_RS15700, SGL_RS11200, SGL_RS11230, SGL_RS06885